One subsystem of 28188.26 (emmamglass/PATHGENN), a genome-scale metabolic model of Capnocytophaga canimorsus: 10 reactions and 7 genes.
The model file names no subsystems; reactions are grouped by the subsystem or pathway that their identifiers have in BiGG, VMH, KEGG or MetaCyc, so a group may be only a fragment of its pathway.
Identifiers like ccm:Ccan_15750 are KEGG genes, often of other species, which seem to stand in for this genome's matching genes.

reaction | equation | compartment | EC | gene rule | PMID
Atp:(R)-5-Diphosphomevalonate Carboxy-Lyase (Adding Atp; Isopentenyl-Diphosphate-Forming) | 5-diphosphomevalonate + ATP -> Isopentenyldiphosphate + ADP + Phosphate + CO2 | cytosol | 4.1.1.33 | ccm:Ccan_15750 | -
(2E,6E)-farnesyl diphosphate synthase | Isopentenyldiphosphate + Geranyldiphosphate -> Farnesyldiphosphate + PPi + H+ | cytosol | 2.5.1.10 | ccm:Ccan_12050 | -
Trans,Trans-Farnesyl-Diphosphate:Isopentenyl-Diphosphate Farnesyltranstransferase | Isopentenyldiphosphate + Farnesyldiphosphate -> Geranylgeranyl diphosphate + PPi + H+ | cytosol | 2.5.1.29 | ccm:Ccan_12050 | -
(2E,6E)-Farnesyl-Diphosphate:Isopentenyl-Diphosphate Farnesyltranstransferase (Adding 5 Isopentenyl Units) | 5 Isopentenyldiphosphate + Farnesyldiphosphate -> 5 PPi + 5 H+ + Farnesylfarnesylgeraniol | cytosol | 2.5.1.90 | ccm:Ccan_23640 | -
(2E,6E)-farnesyl diphosphate synthetase | DMAPP + Isopentenyldiphosphate -> PPi + H+ + Geranyldiphosphate | cytosol | 2.5.1.1 | ccm:Ccan_12050 | -
Isopentenylpyrophosphate Isomerase | Isopentenyldiphosphate <-> DMAPP | cytosol | 5.3.3.2 | ccm:Ccan_08140 | -
Di-Trans,Poly-Cis-Decaprenyl-Diphosphate:Isopentenyl-Diphosphate | trans,trans,cis-Geranylgeranyl diphosphate + 7 Isopentenyldiphosphate -> 7 PPi + 7 H+ + Bactoprenyl diphosphate | cytosol | 2.5.1.31 | ccm:Ccan_09060 | -
(E)-4-hydroxy-3-methylbut-2-en-1-yl diphosphate reductase | 1-Hydroxy-2-methyl-2-butenyl 4-diphosphate + NADH + H+ -> H2O + NAD + DMAPP | cytosol | 1.17.1.2 | piv:NCTC13079_00754 | -
(E)-4-hydroxy-3-methylbut-2-en-1-yl diphosphate reductase | NADPH + H+ + 1-Hydroxy-2-methyl-2-butenyl 4-diphosphate -> H2O + NADP + Isopentenyldiphosphate | cytosol | 1.17.1.2 | piv:NCTC13079_00754 | -
Hydroxymethylglutaryl-Coa Reductase | Mevalonic acid + 2 NAD + CoA <-> 2 NADH + 2 H+ + HMG-CoA | cytosol | 1.1.1.88 | ccm:Ccan_23530 | -

Genes: ccm:Ccan_12050, ccm:Ccan_15750, ccm:Ccan_08140, piv:NCTC13079_00754, ccm:Ccan_09060, ccm:Ccan_23530, ccm:Ccan_23640

Subsystem: Terpenoid backbone biosynthesis